A KEGG organism pathway
Organism: Paenilisteria weihenstephanensis (Prokaryotes > Bacteria > Bacilli > Paenilisteria)
Derived from the reference map by orthology, which does not show that the pathway is active here.

[Reaction sequence 1]
1. Glycerone phosphate <=> D-Glyceraldehyde 3-phosphate. D-Glyceraldehyde 3-phosphate <=> Glycerone phosphate (R01015, EC 5.3.1.1). Catalysed by triosephosphate isomerase (TIM): tpiA (UE46_03255).
2. D-Glyceraldehyde 3-phosphate <=> 3-Phospho-D-glyceroyl phosphate. D-Glyceraldehyde 3-phosphate + Orthophosphate + NAD+ <=> 3-Phospho-D-glyceroyl phosphate + NADH + H+ (R01061, EC 1.2.1.12). Catalysed by glyceraldehyde 3-phosphate dehydrogenase (phosphorylating): UE46_03245.
3. 3-Phospho-D-glyceroyl phosphate <=> 3-Phospho-D-glycerate. ATP + 3-Phospho-D-glycerate <=> ADP + 3-Phospho-D-glyceroyl phosphate (R01512, EC 2.7.2.3). Catalysed by phosphoglycerate kinase: UE46_03250.
4. 3-Phospho-D-glycerate <=> 2-Phospho-D-glycerate. 2-Phospho-D-glycerate <=> 3-Phospho-D-glycerate (R01518, EC 5.4.2.11, 5.4.2.12). Catalysed by 2,3-bisphosphoglycerate-dependent phosphoglycerate mutase: gpmA (UE46_13075); 2,3-bisphosphoglycerate-independent phosphoglycerate mutase: UE46_03260.
5. 2-Phospho-D-glycerate <=> Phosphoenolpyruvate. 2-Phospho-D-glycerate <=> Phosphoenolpyruvate + H2O (R00658, EC 4.2.1.11). Catalysed by enolase 1/2/3: eno (UE46_03265).
6. Phosphoenolpyruvate => Pyruvate. ATP + Pyruvate <=> ADP + Phosphoenolpyruvate (R00200, EC 2.7.1.40). Catalysed by pyruvate kinase: UE46_09680.

[Reaction sequence 2]
1. beta-D-Glucose 6-phosphate => D-Glucono-1,5-lactone 6-phosphate. beta-D-Glucose 6-phosphate + NADP+ <=> D-Glucono-1,5-lactone 6-phosphate + NADPH + H+ (R02736, EC 1.1.1.363, 1.1.1.49). Catalysed by glucose-6-phosphate 1-dehydrogenase: UE46_06610. Alternatively: beta-D-Glucose 6-phosphate + NAD+ <=> D-Glucono-1,5-lactone 6-phosphate + NADH + H+ (R10907, EC 1.1.1.363). Catalysed by glucose-6-phosphate 1-dehydrogenase: UE46_06610.
2. D-Glucono-1,5-lactone 6-phosphate => 6-Phospho-D-gluconate. D-Glucono-1,5-lactone 6-phosphate + H2O <=> 6-Phospho-D-gluconate (R02035, EC 3.1.1.31). Catalysed by 6-phosphogluconolactonase: UE46_13765.
3. 6-Phospho-D-gluconate => D-Ribulose 5-phosphate. 6-Phospho-D-gluconate + NADP+ <=> D-Ribulose 5-phosphate + CO2 + NADPH + H+ (R01528, EC 1.1.1.44). Catalysed by 6-phosphogluconate dehydrogenase: UE46_08475. Alternatively: 6-Phospho-D-gluconate + NAD+ <=> D-Ribulose 5-phosphate + CO2 + NADH + H+ (R10221, EC 1.1.1.343). Catalysed by 6-phosphogluconate dehydrogenase: UE46_08475.

[Reaction sequence 3]
1. Glycine + Lipoylprotein <=> [Protein]-S8-aminomethyldihydrolipoyllysine + CO2 (R03425, EC 1.4.4.2). Catalysed by glycine cleavage system P protein (glycine dehydrogenase) subunit 1: UE46_08610; glycine cleavage system P protein (glycine dehydrogenase) subunit 2: UE46_08605.
2. [Protein]-S8-aminomethyldihydrolipoyllysine + Tetrahydrofolate <=> Dihydrolipoylprotein + 5,10-Methylenetetrahydrofolate + Ammonia (R04125, EC 2.1.2.10). Catalysed by glycine cleavage system T protein (aminomethyltransferase): UE46_08615.
3. Dihydrolipoylprotein => Lipoylprotein. Dihydrolipoylprotein + NAD+ <=> Lipoylprotein + NADH + H+ (R03815, EC 1.8.1.4). Catalysed by dihydrolipoyl dehydrogenase: UE46_08500, UE46_11885.
4. From the substrate of step 2: Glycine + Tetrahydrofolate => Ammonia + 5,10-Methylenetetrahydrofolate. Glycine + Tetrahydrofolate + NAD+ <=> 5,10-Methylenetetrahydrofolate + Ammonia + CO2 + NADH + H+ (R01221, EC 1.4.1.27). Catalysed by glycine cleavage system P protein (glycine dehydrogenase) subunit 1: UE46_08610; glycine cleavage system P protein (glycine dehydrogenase) subunit 2: UE46_08605; dihydrolipoyl dehydrogenase: UE46_08500, UE46_11885; glycine cleavage system T protein (aminomethyltransferase): UE46_08615; glycine cleavage system H protein: UE46_03470.

[Reaction sequence 4]
1. Oxaloacetate + Acetyl-CoA <=> Citrate. Citrate + CoA <=> Acetyl-CoA + H2O + Oxaloacetate (R00351, EC 2.3.3.5). Catalysed by 2-methylcitrate synthase: UE46_09665.
2. Citrate => Isocitrate. Citrate <=> cis-Aconitate + H2O (R01325, EC 4.2.1.3). Catalysed by aconitate hydratase A / 2-methylisocitrate dehydratase: UE46_08185. Then: Isocitrate <=> cis-Aconitate + H2O (R01900, EC 4.2.1.3). Catalysed by aconitate hydratase A / 2-methylisocitrate dehydratase: UE46_08185. Alternatively: Citrate <=> Isocitrate (R01324, EC 4.2.1.3). Catalysed by aconitate hydratase A / 2-methylisocitrate dehydratase: UE46_08185.
3. Isocitrate => 2-Oxoglutarate. Isocitrate + NADP+ <=> Oxalosuccinate + NADPH + H+ (R01899, EC 1.1.1.42). Catalysed by isocitrate dehydrogenase: UE46_09660. Then: Oxalosuccinate <=> 2-Oxoglutarate + CO2 (R00268, EC 1.1.1.42). Catalysed by isocitrate dehydrogenase: UE46_09660. Alternatively: Isocitrate + NADP+ <=> 2-Oxoglutarate + CO2 + NADPH + H+ (R00267, EC 1.1.1.42). Catalysed by isocitrate dehydrogenase: UE46_09660.

[Reaction sequence 5]
1. L-Serine => O-Acetyl-L-serine. L-Serine + Acetyl-CoA <=> O-Acetyl-L-serine + CoA (R00586, EC 2.3.1.30). Catalysed by serine O-acetyltransferase: UE46_01560.
2. O-Acetyl-L-serine + Hydrogen sulfide => L-Cysteine. O-Acetyl-L-serine + Hydrogen sulfide <=> L-Cysteine + Acetate (R00897, EC 2.5.1.47). Catalysed by cysteine synthase: UE46_01365.

[Reaction sequence 6]
1. Acetyl-CoA <=> Acetyl phosphate. Acetyl-CoA + Orthophosphate <=> CoA + Acetyl phosphate (R00230, EC 2.3.1.8). Catalysed by phosphate acetyltransferase: eutD (UE46_04420).
2. Acetyl phosphate <=> Acetate. ATP + Acetate <=> ADP + Acetyl phosphate (R00315, EC 2.7.2.1). Catalysed by acetate kinase: UE46_09845.

[Reaction sequence 7 (genes listed for only part of it)]
1. beta-D-Glucose 6-phosphate => D-Glucono-1,5-lactone 6-phosphate. Reaction R02736 (UE46_06610), as in step 1 of reaction sequence 2. Alternatively: Reaction R10907 (UE46_06610), as in step 1 of reaction sequence 2.
2. D-Glucono-1,5-lactone 6-phosphate => 6-Phospho-D-gluconate. Reaction R02035 (UE46_13765), as in step 2 of reaction sequence 2.
3. 6-Phospho-D-gluconate => D-Ribulose 5-phosphate. Reaction R01528 (UE46_08475), as in step 3 of reaction sequence 2. Alternatively: Reaction R10221 (UE46_08475), as in step 3 of reaction sequence 2.
4. D-Ribulose 5-phosphate <=> D-Xylulose 5-phosphate (R01529, EC 5.1.3.1). Catalysed by ribulose-phosphate 3-epimerase: UE46_02165, UE46_02175, UE46_07505.
5. From the product of step 3: D-Ribulose 5-phosphate <=> D-Ribose 5-phosphate. D-Ribose 5-phosphate <=> D-Ribulose 5-phosphate (R01056, EC 5.3.1.6). Catalysed by ribose 5-phosphate isomerase A: UE46_12210; ribose 5-phosphate isomerase B: UE46_02155.
6. D-Ribose 5-phosphate + D-Xylulose 5-phosphate <=> Sedoheptulose 7-phosphate + D-Glyceraldehyde 3-phosphate. Sedoheptulose 7-phosphate + D-Glyceraldehyde 3-phosphate <=> D-Ribose 5-phosphate + D-Xylulose 5-phosphate (R01641, EC 2.2.1.1). Catalysed by transketolase: UE46_02170, UE46_08110, UE46_12265, UE46_12270.
7. Sedoheptulose 7-phosphate + D-Glyceraldehyde 3-phosphate <=> D-Erythrose 4-phosphate + D-Fructose 6-phosphate. Reaction R08575. No gene is listed for this step.
8. D-Erythrose 4-phosphate + D-Xylulose 5-phosphate <=> D-Fructose 6-phosphate + D-Glyceraldehyde 3-phosphate. D-Fructose 6-phosphate + D-Glyceraldehyde 3-phosphate <=> D-Erythrose 4-phosphate + D-Xylulose 5-phosphate (R01067, EC 2.2.1.1). Catalysed by transketolase: UE46_02170, UE46_08110, UE46_12265, UE46_12270.
9. D-Fructose 6-phosphate <=> alpha-D-Glucose 6-phosphate. alpha-D-Glucose 6-phosphate <=> D-Fructose 6-phosphate (R13199, EC 5.3.1.9). Catalysed by glucose-6-phosphate isomerase: UE46_02965.
10. alpha-D-Glucose 6-phosphate <=> beta-D-Glucose 6-phosphate (R02739, EC 5.3.1.9). Catalysed by glucose-6-phosphate isomerase: UE46_02965.

[Reaction sequence 8 (genes listed for only part of it)]
1. alpha-D-Glucose => alpha-D-Glucose 6-phosphate. ATP + alpha-D-Glucose <=> ADP + alpha-D-Glucose 6-phosphate (R01786, EC 2.7.1.2). Catalysed by glucokinase: UE46_08675, UE46_15035.
2. alpha-D-Glucose 6-phosphate <=> D-Fructose 6-phosphate. Reaction R13199 (UE46_02965), as in step 9 of reaction sequence 7.
3. D-Fructose 6-phosphate => D-Fructose 1,6-bisphosphate. ATP + D-Fructose 6-phosphate <=> ADP + D-Fructose 1,6-bisphosphate (R00756, EC 2.7.1.11). Catalysed by 6-phosphofructokinase 1: UE46_09685.
4. D-Fructose 1,6-bisphosphate <=> Glycerone phosphate + D-Glyceraldehyde 3-phosphate. Reaction R01068. No gene is listed for this step.
5. Glycerone phosphate <=> D-Glyceraldehyde 3-phosphate. Reaction R01015 (tpiA), as in step 1 of reaction sequence 1.
6. D-Glyceraldehyde 3-phosphate <=> 3-Phospho-D-glyceroyl phosphate. Reaction R01061 (UE46_03245), as in step 2 of reaction sequence 1.
7. 3-Phospho-D-glyceroyl phosphate <=> 3-Phospho-D-glycerate. Reaction R01512 (UE46_03250), as in step 3 of reaction sequence 1.
8. 3-Phospho-D-glycerate <=> 2-Phospho-D-glycerate. Reaction R01518 (gpmA, UE46_03260), as in step 4 of reaction sequence 1.
9. 2-Phospho-D-glycerate <=> Phosphoenolpyruvate. Reaction R00658 (eno), as in step 5 of reaction sequence 1.
10. Phosphoenolpyruvate => Pyruvate. Reaction R00200 (UE46_09680), as in step 6 of reaction sequence 1.

[Reaction sequence 9 (genes listed for only part of it)]
1. D-Gluconic acid => 2-Dehydro-3-deoxy-D-gluconate. Reaction R01538. No gene is listed for this step.
2. 2-Dehydro-3-deoxy-D-gluconate => 2-Dehydro-3-deoxy-6-phospho-D-gluconate. ATP + 2-Dehydro-3-deoxy-D-gluconate <=> ADP + 2-Dehydro-3-deoxy-6-phospho-D-gluconate (R01541, EC 2.7.1.45). Catalysed by 2-dehydro-3-deoxygluconokinase: UE46_02235.
3. 2-Dehydro-3-deoxy-6-phospho-D-gluconate <=> D-Glyceraldehyde 3-phosphate + Pyruvate (R05605, EC 4.1.2.14). Catalysed by 2-dehydro-3-deoxyphosphogluconate aldolase / (4S)-4-hydroxy-2-oxoglutarate aldolase: UE46_02230.
4. D-Glyceraldehyde 3-phosphate <=> 3-Phospho-D-glyceroyl phosphate. Reaction R01061 (UE46_03245), as in step 2 of reaction sequence 1.
5. 3-Phospho-D-glyceroyl phosphate <=> 3-Phospho-D-glycerate. Reaction R01512 (UE46_03250), as in step 3 of reaction sequence 1.

[Reaction sequence 10 (genes listed for only part of it)]
1. 3-Phospho-D-glycerate => 3-Phosphonooxypyruvate. 3-Phospho-D-glycerate + NAD+ <=> 3-Phosphonooxypyruvate + NADH + H+ (R01513, EC 1.1.1.95). Catalysed by D-3-phosphoglycerate dehydrogenase / 2-oxoglutarate reductase: UE46_16095.
2. 3-Phosphonooxypyruvate => O-Phospho-L-serine. O-Phospho-L-serine + 2-Oxoglutarate <=> 3-Phosphonooxypyruvate + L-Glutamate (R04173, EC 2.6.1.52). Catalysed by phosphoserine aminotransferase: UE46_16100.
3. O-Phospho-L-serine => L-Serine. Reaction R00582. No gene is listed for this step.

[Further reactions]
  Acetyl-CoA => Malonyl-CoA. ATP + Acetyl-CoA + HCO3- <=> ADP + Orthophosphate + Malonyl-CoA (R00742, EC 6.4.1.2). Catalysed by acetyl-CoA carboxylase, biotin carboxylase subunit: UE46_08565; acetyl-CoA carboxylase carboxyl transferase subunit alpha: UE46_09720; acetyl-CoA carboxylase carboxyl transferase subunit beta: UE46_09725; acetyl-CoA carboxylase biotin carboxyl carrier protein: UE46_08570.
  Fumarate <=> (S)-Malate. (S)-Malate <=> Fumarate + H2O (R01082, EC 4.2.1.2). Catalysed by fumarate hydratase, class II: UE46_13270.
  Pyruvate => Phosphoenolpyruvate. ATP + Pyruvate + Orthophosphate <=> AMP + Phosphoenolpyruvate + Diphosphate (R00206, EC 2.7.9.1). Catalysed by pyruvate, orthophosphate dikinase: UE46_07150.
  Pyruvate => Oxaloacetate. ATP + Pyruvate + HCO3- <=> ADP + Orthophosphate + Oxaloacetate (R00344, EC 6.4.1.1). Catalysed by pyruvate carboxylase: UE46_11805.
  Hydrogen peroxide => Oxygen. 2 Hydrogen peroxide <=> Oxygen + 2 H2O (R00009, EC 1.11.1.6). Catalysed by catalase: UE46_00145.
  Glycine => L-Serine. 5,10-Methylenetetrahydrofolate + Glycine + H2O <=> Tetrahydrofolate + L-Serine (R00945, EC 2.1.2.1). Catalysed by glycine hydroxymethyltransferase: UE46_02440.
  Acetate => Acetyl-CoA. ATP + Acetate + CoA <=> AMP + Diphosphate + Acetyl-CoA (R00235, EC 6.2.1.1). Catalysed by acetyl-CoA synthetase: UE46_14985.
  Formate + Tetrahydrofolate => 10-Formyltetrahydrofolate. Tetrahydrofolate + Formate + ATP <=> ADP + Orthophosphate + 10-Formyltetrahydrofolate (R00943, EC 6.3.4.3). Catalysed by formate--tetrahydrofolate ligase: UE46_07115.
  10-Formyltetrahydrofolate => 5,10-Methenyltetrahydrofolate. 5,10-Methenyltetrahydrofolate + H2O <=> 10-Formyltetrahydrofolate + H+ (R01655, EC 3.5.4.9). Catalysed by methylenetetrahydrofolate dehydrogenase (NADP+) / methenyltetrahydrofolate cyclohydrolase: UE46_08550.
  5,10-Methenyltetrahydrofolate => 5,10-Methylenetetrahydrofolate. 5,10-Methylenetetrahydrofolate + NADP+ <=> 5,10-Methenyltetrahydrofolate + NADPH (R01220, EC 1.5.1.5). Catalysed by methylenetetrahydrofolate dehydrogenase (NADP+) / methenyltetrahydrofolate cyclohydrolase: UE46_08550.
  3-Oxopropanoate => Acetyl-CoA. 3-Oxopropanoate + CoA + NAD+ <=> Acetyl-CoA + CO2 + NADH + H+ (R00705, EC 1.2.1.18, 1.2.1.27). Catalysed by malonate-semialdehyde dehydrogenase (acetylating) / methylmalonate-semialdehyde dehydrogenase: UE46_13225.
  3-Oxopropanoate => Acetyl-CoA. 3-Oxopropanoate + CoA + NADP+ <=> Acetyl-CoA + CO2 + NADPH + H+ (R00706, EC 1.2.1.18). Catalysed by malonate-semialdehyde dehydrogenase (acetylating) / methylmalonate-semialdehyde dehydrogenase: UE46_13225.
  D-Ribose 5-phosphate <=> 5-Phospho-alpha-D-ribose 1-diphosphate. ATP + D-Ribose 5-phosphate <=> AMP + 5-Phospho-alpha-D-ribose 1-diphosphate (R01049, EC 2.7.6.1). Catalysed by ribose-phosphate pyrophosphokinase: UE46_14620.
  (Z)-But-2-ene-1,2,3-tricarboxylate <=> (2S,3R)-3-Hydroxybutane-1,2,3-tricarboxylate. (2S,3R)-3-Hydroxybutane-1,2,3-tricarboxylate <=> (Z)-But-2-ene-1,2,3-tricarboxylate + H2O (R04425, EC 4.2.1.99). Catalysed by aconitate hydratase A / 2-methylisocitrate dehydratase: UE46_08185.
  Pyruvate => Acetyl-CoA. Pyruvate + CoA + NAD+ <=> Acetyl-CoA + CO2 + NADH + H+ (R00209, EC 1.2.1.104). Catalysed by pyruvate dehydrogenase E1 component subunit alpha: UE46_11900; pyruvate dehydrogenase E1 component subunit beta: UE46_11895; dihydrolipoyl dehydrogenase: UE46_08500, UE46_11885; pyruvate dehydrogenase E2 component (dihydrolipoyllysine-residue acetyltransferase): UE46_11890.
  2-Oxoglutarate => Succinyl-CoA. 2-Oxoglutarate + CoA + NAD+ <=> Succinyl-CoA + CO2 + NADH + H+ (R08549, EC 1.2.1.105). Catalysed by dihydrolipoyl dehydrogenase: UE46_08500, UE46_11885.
  alpha-D-Glucose 6-phosphate <=> beta-D-Fructose 6-phosphate (R02740, EC 5.3.1.9). Catalysed by glucose-6-phosphate isomerase: UE46_02965.
  L-Serine => Ammonia + Pyruvate. L-Serine <=> Pyruvate + Ammonia (R00220, EC 4.3.1.17, 4.3.1.19). Catalysed by L-serine dehydratase: UE46_07545, UE46_07550; threonine dehydratase: UE46_03360, UE46_06550.
  Ammonia => Carbamoyl phosphate. ATP + Ammonia + HCO3- <=> ADP + Carbamoyl phosphate + H2O (R00150, EC 2.7.2.2). Catalysed by carbamate kinase: UE46_03795.
  Formate => CO2. Formate + NAD+ <=> H+ + CO2 + NADH (R00519, EC 1.17.1.9). Catalysed by formate dehydrogenase major subunit: UE46_02020.
  D-Gluconic acid => 6-Phospho-D-gluconate. ATP + D-Gluconic acid <=> ADP + 6-Phospho-D-gluconate (R01737, EC 2.7.1.12). Catalysed by gluconokinase: UE46_14910.
  Formaldehyde => Formate. S-Formylglutathione + H2O <=> Formate + Glutathione (R00527, EC 3.1.2.12). Catalysed by S-formylglutathione hydrolase: UE46_14930.
  Formaldehyde => Formate. S-(Hydroxymethyl)glutathione + NAD+ <=> S-Formylglutathione + NADH + H+ (R06983, EC 1.1.1.284). Catalysed by S-(hydroxymethyl)glutathione dehydrogenase / alcohol dehydrogenase: UE46_14925.

Name of this pathway: Carbon metabolism - Paenilisteria weihenstephanensis
KEGG pathway lwi01200
Class: Pathway map

Carbon metabolism is the most basic aspect of life. This map presents an overall view of central carbon metabolism, where the number of carbons is shown for each compound denoted by a circle, excluding a cofactor (CoA, CoM, THF, or THMPT) that is replaced by an asterisk. The map contains carbon utilization pathways of glycolysis (map00010), pentose phosphate pathway (map00030), and citrate cycle (map00020), and six known carbon fixation pathways (map00710 and map00720) as well as some pathways of methane metabolism (map00680). The six carbon fixation pathways are: (1) reductive pentose phosphate cycle (Calvin cycle) in plants and cyanobacteria that perform oxygenic photosynthesis, (2) reductive citrate cycle in photosynthetic green sulfur bacteria and some chemolithoautotrophs, (3) 3-hydroxypropionate bi-cycle in photosynthetic green nonsulfur bacteria, two variants of 4-hydroxybutyrate pathways in Crenarchaeota called (4) hydroxypropionate-hydroxybutyrate cycle and (5) dicarboxylate-hydroxybutyrate cycle, and (6) reductive acetyl-CoA pathway in methanogenic bacteria.

[Modules complete in this genome]
  Cysteine biosynthesis, serine => cysteine (M00021)
  Citrate cycle, first carbon oxidation, oxaloacetate => 2-oxoglutarate (M00010)
  Glycolysis, core module involving three-carbon compounds (M00002)
  PRPP biosynthesis, ribose-5P => PRPP (M00005)
  Pentose phosphate pathway, oxidative phase, glucose-6P => ribulose-5P (M00006)
  Glycine cleavage system (M00621)
  Phosphate acetyltransferase-acetate kinase pathway, acetyl-CoA => acetate (M00579)
  Pyruvate oxidation, pyruvate => acetyl-CoA (M00307)
